ModelinRefCondition_gdp_c (bgoli/cbmpy-dev): Alanine and Aspartate Metabolism
Organism: an organism or community that the file does not name
6 reactions.
The model file names no subsystems; reactions are grouped by the subsystem or pathway that their identifiers have in BiGG, VMH, KEGG or MetaCyc, so a group may be only a fragment of its pathway.

1. alanine racemase, EC 5.1.1.1
   L-Alanine <=> D-Alanine  (cytosol)

2. aspartate-semialdehyde dehydrogenase, irreversible
   H+ + Nicotinamide adenine dinucleotide phosphate - reduced + 4-Phospho-L-aspartate => Nicotinamide adenine dinucleotide phosphate + Phosphate + L-Aspartate 4-semialdehyde  (cytosol)

3. L-asparaginase, EC 3.5.1.1, 3.5.1.38, 3.5.5.4
   H2O + L-Asparagine => L-Aspartate + Ammonium  (cytosol)

4. aspartate transaminase, EC 2.6.1.1
   2-Oxoglutarate + L-Aspartate <=> L-Glutamate + Oxaloacetate  (cytosol)

5. L-aspartate oxidase, EC 1.4.3.16, 1.4.3.2
   L-Aspartate + H2O + O2 => Ammonium + Oxaloacetate + Hydrogen peroxide  (cytosol)

6. asparagine synthase (glutamine-hydrolysing), EC 6.3.5.4
   ATP + H2O + L-Glutamine + L-Aspartate => H+ + Diphosphate + L-Glutamate + AMP + L-Asparagine  (cytosol)